One subsystem of SRR9220659.asm1 (Gibbons-Lab/2021_microbiome_course_data), a genome-scale metabolic model of an organism or community that the file does not name: 53 reactions and 40 genes.
The model file names no subsystems; reactions are grouped by the subsystem or pathway that their identifiers have in BiGG, VMH, KEGG or MetaCyc, so a group may be only a fragment of its pathway.

- (R)-3-Hydroxyoctanoyl-[acyl-carrier protein] -> H2O + Trans-Oct-2-enoyl-[acyl-carrier protein] in the cytosol. 3-hydroxyacyl-[acyl-carrier-protein] dehydratase (n-C8:0) (EC 2.3.1.-, 2.3.1.85, 2.3.1.86, 4.2.1.58, 4.2.1.59, 4.2.1.61), encoded by k141_151_113 or k141_50_342.
- H+ + NADH + Trans-Oct-2-enoyl-[acyl-carrier protein] -> NAD+ + Octanoyl-ACP (n-C8:0ACP) in the cytosol. Enoyl-[acyl-carrier-protein] reductase (NADH) (n-C8:0) (EC 2.3.1.-), encoded by k141_25_38.
- H2O + Octanoyl-ACP (n-C8:0ACP) -> Acyl carrier protein + H+ + Octanoate (n-C8:0) in the cytosol. Fatty-acyl-ACP hydrolase (EC 3.1.2.21), encoded by k141_87_109.
- Acyl carrier protein + ATP + Tetradecenoate (n-C14:1) -> AMP + Diphosphate + Cis-tetradec-7-enoyl-[acyl-carrier protein] (n-C14:1) in the cytosol. Acyl-[acyl-carrier-protein] synthetase  (n-C14:1) (EC 6.2.1.20), encoded by k141_172_164 or (k141_139_2 and k141_172_164).
- H2O + Cis-tetradec-7-enoyl-[acyl-carrier protein] (n-C14:1) -> Acyl carrier protein + H+ + Tetradecenoate (n-C14:1) in the cytosol. Fatty-acyl-ACP hydrolase (EC 3.1.2.14), encoded by k141_193_366 or k141_87_109.
- Acyl carrier protein + ATP + Hexadecenoate (n-C16:1) -> AMP + Cis-hexadec-9-enoyl-[acyl-carrier protein] (n-C16:1) + Diphosphate in the cytosol. Acyl-[acyl-carrier-protein] synthetase  (n-C16:1), encoded by k141_172_164 or (k141_139_2 and k141_172_164).
- H2O + Cis-hexadec-9-enoyl-[acyl-carrier protein] (n-C16:1) -> Acyl carrier protein + H+ + Hexadecenoate (n-C16:1) in the cytosol. Fatty-acyl-ACP hydrolase (EC 3.1.2.14), encoded by k141_193_366 or k141_87_109.
- Acyl carrier protein + ATP + Dodecanoate (n-C12:0) -> AMP + Dodecanoyl-ACP (n-C12:0ACP) + Diphosphate in the cytosol. Acyl-[acyl-carrier-protein] synthetase  (n-C12:0) (EC 6.2.1.), encoded by k141_172_164 or (k141_139_2 and k141_172_164).
- Dodecanoyl-ACP (n-C12:0ACP) + H2O -> Acyl carrier protein + Dodecanoate (n-C12:0) + H+ in the cytosol. Fatty-acyl-ACP hydrolase (EC 3.1.2.21), encoded by k141_193_366 or k141_87_109.
- Acyl carrier protein + ATP + Octanoate (n-C8:0) -> AMP + Octanoyl-ACP (n-C8:0ACP) + Diphosphate in the cytosol. Acyl-[acyl-carrier-protein] synthetase  (n-C8:0) (EC 6.2.1.), encoded by k141_172_164 or (k141_139_2 and k141_172_164).
- H+ + NADPH + Trans-Oct-2-enoyl-[acyl-carrier protein] -> NADP+ + Octanoyl-ACP (n-C8:0ACP) in the cytosol. Enoyl-[acyl-carrier-protein] reductase (NADPH) (n-C8:0) (EC 2.3.1.86), encoded by k141_25_38.
- 2 D-Alanine + ATP <-> ADP + D-Alanyl-D-alanine + H+ + Phosphate in the cytosol. D-alanine-D-alanine ligase (reversible) (EC 6.3.2.4), encoded by k141_50_257 or k141_87_132.
- D-Alanyl-D-alanine + ATP + UDP-N-acetylmuramoyl-L-alanyl-D-gamma-glutamyl-meso-2,6-diaminopimelate -> ADP + H+ + Phosphate + UDP-N-acetylmuramoyl-L-alanyl-D-glutamyl-meso-2,6-diaminopimeloyl-D-alanyl-D-alanine in the cytosol. UDP-N-acetylmuramoyl-L-alanyl-D-glutamyl-meso-2,6-diaminopimeloyl-D-alanyl-D-alanine synthetase (EC 6.3.2.10), encoded by k141_50_251.
- Undecaprenyl phosphate + UDP-N-acetylmuramoyl-L-alanyl-D-glutamyl-meso-2,6-diaminopimeloyl-D-alanyl-D-alanine -> Undecaprenyl-diphospho-N-acetylmuramoyl-L-alanyl-D-glutamyl-meso-2,6-diaminopimeloyl-D-alanyl-D-alanine + UMP in the cytosol. Phospho-N-acetylmuramoyl-pentapeptide-transferase (meso-2,6-diaminopimelate) (EC 2.7.8.13), encoded by k141_50_252.
- UDP-N-acetyl-D-glucosamine + Undecaprenyl-diphospho-N-acetylmuramoyl-L-alanyl-D-glutamyl-meso-2,6-diaminopimeloyl-D-alanyl-D-alanine -> H+ + Undecaprenyl-diphospho-N-acetylmuramoyl-(N-acetylglucosamine)-L-ala-D-glu-meso-2,6-diaminopimeloyl-D-ala-D-ala + UDP in the cytosol. UDP-N-acetylglucosamine-N-acetylmuramyl-(pentapeptide)pyrophosphoryl-undecaprenol N-acetylglucosamine transferase (EC 2.4.1.227), encoded by k141_50_255.
- Ethanolamine -> Acetaldehyde + Ammonium in the cytosol. Ethanolamine ammonia-lyase (EC 4.3.1.7), encoded by k141_138_59 or (k141_138_59 and k141_138_60).
- ATP [cytosol] + CoA [cytosol] + Decanoate (n-C10:0) [periplasm] + H+ [periplasm] -> AMP [cytosol] + Decanoyl-CoA (n-C10:0CoA) [cytosol] + H+ [cytosol] + Diphosphate [cytosol]. Fatty-acid-CoA ligase (decanoate transport via vectoral Co-A coupling), encoded by k141_155_120 or k141_193_193 or k141_193_91.
- Decanoyl-CoA (n-C10:0CoA) + H2O -> CoA + Decanoate (n-C10:0) + H+ in the cytosol. Fatty-acid-CoA thioesterase (decanoate) (EC 3.1.2.2), encoded by k141_87_60.
- ATP [cytosol] + CoA [cytosol] + Dodecanoate (n-C12:0) [periplasm] + H+ [periplasm] -> AMP [cytosol] + Dodecanoyl-CoA (n-C12:0CoA) [cytosol] + H+ [cytosol] + Diphosphate [cytosol]. Fatty-acid-CoA ligase (dodecanoate transport via vectoral Co-A coupling), encoded by k141_155_120 or k141_193_193 or k141_193_91.
- Dodecanoyl-CoA (n-C12:0CoA) + H2O -> CoA + Dodecanoate (n-C12:0) + H+ in the cytosol. Fatty-acid-CoA thioesterase (dodecanoate) (EC 3.1.2.2), encoded by k141_87_60.
- ATP [cytosol] + CoA [cytosol] + H+ [periplasm] + Tetradecanoate (n-C14:0) [periplasm] -> AMP [cytosol] + H+ [cytosol] + Diphosphate [cytosol] + Tetradecanoyl-CoA (n-C14:0CoA) [cytosol]. Fatty-acid-CoA ligase (tetradecanoate transport via vectoral Co-A coupling), encoded by k141_155_120 or k141_193_193 or k141_193_91.
- H2O + Tetradecanoyl-CoA (n-C14:0CoA) -> CoA + H+ + Tetradecanoate (n-C14:0) in the cytosol. Fatty-acid-CoA thioesterase (tetradecanoate) (EC 3.1.2.2), encoded by k141_87_60.
- ATP [cytosol] + CoA [cytosol] + H+ [periplasm] + Tetradecenoate (n-C14:1) [periplasm] -> AMP [cytosol] + H+ [cytosol] + Diphosphate [cytosol] + Tetradecenoyl-CoA (n-C14:1CoA) [cytosol]. Fatty-acid-CoA ligase (tetradecenoate transport via vectoral Co-A coupling), encoded by k141_155_120 or k141_193_193 or k141_193_91.
- H2O + Tetradecenoyl-CoA (n-C14:1CoA) -> CoA + H+ + Tetradecenoate (n-C14:1) in the cytosol. Fatty-acid-CoA thioesterase (tetradecenoate), encoded by k141_87_60.
- ATP [cytosol] + CoA [cytosol] + H+ [periplasm] + Hexadecanoate (n-C16:0) [periplasm] -> AMP [cytosol] + H+ [cytosol] + Palmitoyl-CoA (n-C16:0CoA) [cytosol] + Diphosphate [cytosol]. Fatty-acid-CoA ligase (hexadecanoate transport via vectoral Co-A coupling), encoded by k141_155_120 or k141_193_193 or k141_193_91.
- H2O + Palmitoyl-CoA (n-C16:0CoA) -> CoA + H+ + Hexadecanoate (n-C16:0) in the cytosol. Fatty-acid-CoA thioesterase (hexadecanoate) (EC 3.1.2.2, 3.1.2.22), encoded by k141_87_60.
- ATP [cytosol] + CoA [cytosol] + H+ [periplasm] + Hexadecenoate (n-C16:1) [periplasm] -> AMP [cytosol] + H+ [cytosol] + Hexadecenoyl-CoA (n-C16:1CoA) [cytosol] + Diphosphate [cytosol]. Fatty-acid-CoA ligase (hexadecenoate transport via vectoral Co-A coupling), encoded by k141_155_120 or k141_193_193 or k141_193_91.
- H2O + Hexadecenoyl-CoA (n-C16:1CoA) -> CoA + H+ + Hexadecenoate (n-C16:1) in the cytosol. Fatty-acid-CoA thioesterase (hexadecenoate), encoded by k141_87_60.
- ATP [cytosol] + CoA [cytosol] + H+ [periplasm] + Octadecanoate (n-C18:0) [periplasm] -> AMP [cytosol] + H+ [cytosol] + Diphosphate [cytosol] + Stearoyl-CoA (n-C18:0CoA) [cytosol]. Fatty-acid-CoA ligase (octadecanoate transport via vectoral Co-A coupling), encoded by k141_155_120 or k141_193_193 or k141_193_91.
- H2O + Stearoyl-CoA (n-C18:0CoA) -> CoA + H+ + Octadecanoate (n-C18:0) in the cytosol. Fatty-acid-CoA thioesterase (octadecanoate) (EC 3.1.2.2), encoded by k141_87_60.
- ATP [cytosol] + CoA [cytosol] + H+ [periplasm] + Octadecenoate (n-C18:1) [periplasm] -> AMP [cytosol] + H+ [cytosol] + Octadecenoyl-CoA (n-C18:1CoA) [cytosol] + Diphosphate [cytosol]. Fatty-acid-CoA ligase (octadecenoate transport via vectoral Co-A coupling), encoded by k141_155_120 or k141_193_193 or k141_193_91.
- H2O + Octadecenoyl-CoA (n-C18:1CoA) -> CoA + H+ + Octadecenoate (n-C18:1) in the cytosol. Fatty-acid-CoA thioesterase (octadecenoate), encoded by k141_87_60.
- ATP [cytosol] + CoA [cytosol] + H+ [periplasm] + Hexanoate (n-C6:0) [periplasm] -> AMP [cytosol] + H+ [cytosol] + Hexanoyl-CoA (n-C6:0CoA) [cytosol] + Diphosphate [cytosol]. Fatty-acid-CoA ligase (hexanoate transport via vectoral Co-A coupling), encoded by k141_155_120 or k141_193_193 or k141_193_91.
- H2O + Hexanoyl-CoA (n-C6:0CoA) -> CoA + H+ + Hexanoate (n-C6:0) in the cytosol. Fatty-acid-CoA thioesterase (hexanoate), encoded by k141_87_60.
- ATP [cytosol] + CoA [cytosol] + H+ [periplasm] + Octanoate (n-C8:0) [periplasm] -> AMP [cytosol] + H+ [cytosol] + Octanoyl-CoA (n-C8:0CoA) [cytosol] + Diphosphate [cytosol]. Fatty-acid-CoA ligase (octanoate transport via vectoral Co-A coupling), encoded by k141_155_120 or k141_193_193 or k141_193_91.
- H2O + Octanoyl-CoA (n-C8:0CoA) -> CoA + H+ + Octanoate (n-C8:0) in the cytosol. Fatty-acid-CoA thioesterase (octanoate), encoded by k141_87_60.
- Acetyl-CoA + D-Glucosamine 1-phosphate -> N-Acetyl-D-glucosamine 1-phosphate + CoA + H+ in the cytosol. Glucosamine-1-phosphate N-acetyltransferase (EC 2.3.1.157, 2.3.1.4), encoded by k141_116_65.
- N-Acetyl-D-glucosamine 1-phosphate + H+ + UTP -> Diphosphate + UDP-N-acetyl-D-glucosamine in the cytosol. UDP-N-acetylglucosamine diphosphorylase (EC 2.7.7.23), encoded by k141_116_65.
- Phosphoenolpyruvate + UDP-N-acetyl-D-glucosamine -> Phosphate + UDP-N-acetyl-3-O-(1-carboxyvinyl)-D-glucosamine in the cytosol. UDP-N-acetylglucosamine 1-carboxyvinyltransferase (EC 2.5.1.7), encoded by k141_111_172.
- H+ + NADPH + UDP-N-acetyl-3-O-(1-carboxyvinyl)-D-glucosamine -> NADP+ + UDP-N-acetylmuramate in the cytosol. UDP-N-acetylenolpyruvoylglucosamine reductase (EC 1.3.1.98), encoded by k141_104_1 or k141_131_45.
- L-Alanine + ATP + UDP-N-acetylmuramate -> ADP + H+ + Phosphate + UDP-N-acetylmuramoyl-L-alanine in the cytosol. UDP-N-acetylmuramoyl-L-alanine synthetase (EC 6.3.2.8), encoded by k141_178_40 or k141_50_256.
- ATP + D-Glutamate + UDP-N-acetylmuramoyl-L-alanine -> ADP + H+ + Phosphate + UDP-N-acetylmuramoyl-L-alanyl-D-glutamate in the cytosol. UDP-N-acetylmuramoyl-L-alanyl-D-glutamate synthetase (EC 6.3.2.9), encoded by k141_50_253.
- Meso-2,6-Diaminoheptanedioate + ATP + UDP-N-acetylmuramoyl-L-alanyl-D-glutamate -> ADP + H+ + Phosphate + UDP-N-acetylmuramoyl-L-alanyl-D-gamma-glutamyl-meso-2,6-diaminopimelate in the cytosol. UDP-N-acetylmuramoyl-L-alanyl-D-glutamyl-meso-2,6-diaminopimelate synthetase (EC 6.3.2.13), encoded by k141_50_250.
- D-Glucose 1-phosphate + H+ + UTP -> Diphosphate + UDPglucose in the cytosol. UTP-glucose-1-phosphate uridylyltransferase (irreversible) (EC 2.7.7.64, 2.7.7.9), encoded by k141_35_1 or k141_63_58 or (k141_35_1 and k141_44_29).
- D-Fructose 6-phosphate + L-Glutamine -> D-Glucosamine 6-phosphate + L-Glutamate in the cytosol. Glutamine-fructose-6-phosphate transaminase (EC 2.6.1.16), encoded by k141_116_64.
- D-Glucosamine 1-phosphate <-> D-Glucosamine 6-phosphate in the cytosol. Phosphoglucosamine mutase (EC 5.4.2.10), encoded by k141_111_159.
- D-Glutamate <-> L-Glutamate in the cytosol. Glutamate racemase (EC 5.1.1.3), encoded by k141_89_137.
- H2O + 1D-myo-Inositol 1-phosphate -> Myo-Inositol + Phosphate in the cytosol. Myo-inositol 1-phosphatase (EC 3.1.3.25), encoded by k141_178_54 or k141_1_85.
- H2O + Undecaprenyl diphosphate -> H+ + Phosphate + Undecaprenyl phosphate in the cytosol. Undecaprenyl-diphosphatase, encoded by k141_111_47 or k141_213_42 or k141_25_27.
- H2O + Undecaprenyl diphosphate -> H+ + Phosphate + Undecaprenyl phosphate in the extracellular space. Undecaprenyl-diphosphatase (periplasm), encoded by k141_111_47.
- GDP-D-mannose + H2O -> GDP + H+ + D-Mannose in the cytosol. GDP-mannose mannosyl hydrolase, encoded by k141_44_19.
- GDP-D-mannose + H2O -> GMP + 2 H+ + D-Mannose 1-phosphate in the cytosol. GDP-mannose phyrophosphatase (EC 3.6.1.-, 3.6.1.21), encoded by k141_138_42.
- GDP + H+ + D-Mannose 1-phosphate -> GDP-D-mannose + Phosphate in the cytosol. Mannose-1-phosphate guanylyltransferase (GDP) (EC 2.7.7.22), encoded by k141_44_21 or k141_63_58.

Subsystem: Cell Envelope Biosynthesis